A KEGG organism pathway
Organism: Turicibacter sp. KK003 (Prokaryotes > Bacteria > other Bacillota > Turicibacter)
Projected from a reference pathway through KEGG orthologs, so not all of it need apply to this organism.
Only part of this genome's gene assignments is listed here.

[Reactions]
- L-Glutamate + L-Cysteine => gamma-L-Glutamyl-L-cysteine. ATP + L-Glutamate + L-Cysteine <=> ADP + Orthophosphate + gamma-L-Glutamyl-L-cysteine (R00894, EC 6.3.2.2). Catalysed by glutamate---cysteine ligase: gshAB (VXM77_07265).

The pathway described above: Histidine metabolism - Turicibacter sp. KK003
KEGG pathway tuk00340
Class: Metabolism > Amino acid metabolism
